Vitamin B12 metabolism in Salmonella enterica subsp enterica serovar Newport str CVM 33953
Subsystem of AGORA2 Salmonella enterica subsp enterica serovar Newport str CVM 33953, a genome-scale metabolic model of Salmonella enterica subsp enterica serovar Newport str CVM 33953, version 2.01. It holds 36 reactions and 30 genes.

1. Cobinamide adenyltransferase (CBIAT), EC 2.5.1.17
   ATP + Cobinamide + H+ <=> Adenosyl cobinamide + triphosphate(5-)  (cytosol)
   Genes: SEEN953_RS41860

2. Adenosyl cobinamide kinase (ADOCBIK), EC 2.7.1.156
   Adenosyl cobinamide + ATP => Adenosyl cobinamide phosphate + ADP + H+  (cytosol)
   Genes: SEEN953_RS34890 or (SEEN953_RS45480 or WP_000951817.1)

3. Adenosyl cobinamide phosphate guanyltransferase (ACBIPGT), EC 2.7.1.156
   Adenosyl cobinamide phosphate + GTP + H+ => Adenosine-GDP-cobinamide + Diphosphate  (cytosol)
   Genes: 789645.3.2226_35.peg

4. Adenosylcobalamin 5-phosphate synthase (ADOCBLS), EC 3.1.3.73
   Adenosine-GDP-cobinamide + N1-(alpha-D-ribosyl)-5,6-dimethylbenzimidazole => Adenosylcobalamin + GMP + H+  (cytosol)
   Genes: 789645.3.2227_37.peg

5. Adenosyl cobinamide kinase (GTP) (ADOCBIK2), EC 2.7.1.156
   Adenosyl cobinamide + GTP => Adenosyl cobinamide phosphate + GDP + H+  (cytosol)
   Genes: SEEN953_RS34890 or (WP_000951817.1 or SEEN953_RS45480)

6. NADH cobIIalamin oxidoreductase (CBL2D), EC 1.16.1.4
   2 Cob(I)alamin + H+ + NAD+ <=> 2 Cob(II)alamin + NADH  (cytosol)
   Genes: SEEN953_RS34715

7. precorrin-3B C17-methyltransferase (CPC3MT), EC 2.1.1.131
   S-Adenosyl-L-methionine + cobalt-precorrin 3 => S-Adenosyl-L-homocysteine + cobalt-precorrin 4  (cytosol)
   Genes: 789645.3.2216_9.peg or 789645.3.2217_9_24.peg

8. S adenosyl L methionine precorrin 1 C methyltransferase (P1CM)
   S-Adenosyl-L-methionine + Precorrin 1 <=> S-Adenosyl-L-homocysteine + dihydrosirohydrochlorin  (cytosol)
   Genes: SEEN953_RS28235

9. S adenosyl L methionine uroporphyrinogen III C methyltransferase (UPP3MT3)
   S-Adenosyl-L-methionine + Uroporphyrinogen III <=> S-Adenosyl-L-homocysteine + H+ + Precorrin 1  (cytosol)
   Genes: SEEN953_RS28235

10. precorrin-2 C20-methyltransferase (PC20M), EC 2.1.1.130
   S-Adenosyl-L-methionine + dihydrosirohydrochlorin => S-Adenosyl-L-homocysteine + H+ + Precorrin 3 A  (cytosol)
   Genes: 789645.3.2220.peg

11. sirohydrochlorin dehydrogenase (NAD) (SHCHD2), EC 1.3.1.76, 2.1.1.107
   dihydrosirohydrochlorin + NAD+ => H+ + NADH + sirohydrochlorin  (cytosol)
   Genes: 789645.3.792_1_2.peg or 789645.3.792_1_2.peg

12. sirohydrochlorin cobaltochelatase, irreversible (SHCHCC2), EC 4.99.1.3
   Co2+ + sirohydrochlorin => cobalt-precorrin 2 + H+  (cytosol)
   Genes: 789645.3.2219_3.peg

13. sirohydrochlorin ferrochelatase (SHCHF), EC 2.1.1.107, 1.3.1.76, 4.99.1.4
   Fe2+ + sirohydrochlorin => 3 H+ + Siroheme  (cytosol)
   Genes: SEEN953_RS34855 or SEEN953_RS28235

14. precorrin-4 C11-methyltransferase (CPC4MT), EC 2.1.1.133
   S-Adenosyl-L-methionine + cobalt-precorrin 4 => S-Adenosyl-L-homocysteine + cobalt-precorrin 5 + H+  (cytosol)

15. precorrin-5 C1-methyltransferase (CPC5MT), EC 2.1.1.-
   S-Adenosyl-L-methionine + cobalt-precorrin 5 + H2O => Acetaldehyde + S-Adenosyl-L-homocysteine + cobalt-precorrin 6 + H+  (cytosol)

16. precorrin-6A reductase (CPC6R), EC 1.3.1.54
   cobalt-precorrin 6 + H+ + NADPH => cobalt-dihydro-precorrin 6 + NADP+  (cytosol)
   Genes: 789645.3.2218_15.peg

17. precorrin-6Y C5,15-methyltransferase (decarboxylating) (CPC6MT), EC 2.1.1.132
   2 S-Adenosyl-L-methionine + cobalt-dihydro-precorrin 6 => 2 S-Adenosyl-L-homocysteine + CO2 + cobalt-precorrin 8 + H+  (cytosol)
   Genes: 789645.3.2213_21.peg

18. precorrin-8X methylmutase (CPC8MM), EC 5.4.1.2
   cobalt-precorrin 8 <=> Cobyrinate  (cytosol)
   Genes: 789645.3.2211_24.peg or 789645.3.2217_9_24.peg

19. Cob(II)yrinate a,c-diamide synthase (glutamine-hydrolysing) (CYRDAS), EC 6.3.1.-
   2 ATP + Cobyrinate + 2 L-glutamine + H2O => 2 ADP + Cob(II)yrinate a,c diamide + 2 L-glutamate + H+ + Diphosphate  (cytosol)
   Genes: 789645.3.2209_27.peg

20. cob(II)yrinic acid a,c-diamide reductase (CYRDAR), EC 1.16.8.1
   2 Cob(II)yrinate a,c diamide + NADH => 2 Cob(I)yrinate a,c diamide + H+ + NAD+  (cytosol)

21. cob(I)yrinic acid a,c-diamide adenosyltransferase (CYRDAAT), EC 2.5.1.17
   ATP + Cob(I)yrinate a,c diamide + H+ => Adenosyl cobyrinate diamide + triphosphate(5-)  (cytosol)
   Genes: 789645.3.2194_31.peg or 789645.3.3708_31.peg

22. adenosylcobyric acid synthase (glutamine-hydrolysing) (ADCYRS), EC 6.3.5.10
   Adenosyl cobyrinate diamide + 4 ATP + 4 L-glutamine + 4 H2O => adenosyl-cobyric acid + 4 ADP + 4 L-glutamate + 4 H+ + 4 phosphate  (cytosol)
   Genes: 789645.3.2225.peg

23. adenosylcobinamide-phosphate synthase (ADCPS1), EC 6.3.1.10
   adenosyl-cobyric acid + 1-Aminopropan-2-ol + ATP => Adenosyl cobinamide + ADP + H+ + phosphate  (cytosol)
   Genes: 789645.3.2673.peg

24. adenosylcobinamide-phosphate synthase (ADCPS2), EC 6.3.1.10
   adenosyl-cobyric acid + D-1-Aminopropan-2-ol O-phosphate + ATP => Adenosyl cobinamide phosphate + ADP + H+ + phosphate  (cytosol)
   Genes: 789645.3.2210_33.peg

25. Precorrin-5 C1-methyltransferase, step 2 (CPC5MT2)
   S-Adenosyl-L-methionine + Cobalt-precorrin-5b => S-Adenosyl-L-homocysteine + cobalt-precorrin 6  (cytosol)
   Genes: 789645.3.2212_13.peg

26. Oxygen Independent coproporphyrinogen-III oxidase (CPPPGO2), EC 1.3.99.22
   2 S-Adenosyl-L-methionine + Coproporphyrinogen III => 2 CO2 + 2 5-Deoxyadenosine + 2 L-methionine + Protoporphyrinogen IX  (cytosol)
   Genes: SEEN953_RS30220

27. protoporphyrinogen oxidase (anaerobic) (PPPGO3), EC 1.3.3.4
   3 Fumarate + Protoporphyrinogen IX => Protoporphyrin + 3 Succinate  (cytosol)
   Genes: SEEN953_RS46345

28. L threonine kinase (LTHRK), EC 2.7.1.177
   ATP + L-threonine => ADP + H+ + L-Threonine O-3-phosphate  (cytosol)

29. threonine-phosphate decarboxylase (THRPD), EC 4.1.1.81
   H+ + L-Threonine O-3-phosphate => D-1-Aminopropan-2-ol O-phosphate + CO2  (cytosol)
   Genes: 789645.3.1729.peg

30. precorrin-3B C17-methyltransferase (PC17M), EC 2.1.1.131
   S-Adenosyl-L-methionine + Precorrin 3B => S-Adenosyl-L-homocysteine + 3 H+ + Precorrin 4  (cytosol)
   Genes: 789645.3.2216_9.peg or 789645.3.2217_9_24.peg

31. precorrin-4 C11-methyltransferase (PC11M), EC 2.1.1.133
   S-Adenosyl-L-methionine + Precorrin 4 => S-Adenosyl-L-homocysteine + H+ + Precorrin 5  (cytosol)
   Genes: 789645.3.2215.peg

32. precorrin-6A reductase (PC6AR), EC 1.3.1.54
   H+ + NADPH + Precorrin 6A => NADP+ + Precorrin 6B  (cytosol)
   Genes: 789645.3.2218_15.peg

33. precorrin-6Y C5,15-methyltransferase (decarboxylating) (PC6YM), EC 2.1.1.132
   2 S-Adenosyl-L-methionine + Precorrin 6B => 2 S-Adenosyl-L-homocysteine + CO2 + 2 H+ + Precorrin 8  (cytosol)
   Genes: 789645.3.2214_17.peg

34. precorrin-8X methylmutase (PC8XM), EC 5.4.1.2
   H+ + Precorrin 8 => Hydrogenobyrinate  (cytosol)
   Genes: 789645.3.2211_24.peg or 789645.3.2217_9_24.peg

35. Hydrogenobyrinate  <=> Hydrogenobyrinate a,c diamide (R05224), EC 6.3.5.9, 6.3.5.11
   2 ATP + 2 L-glutamine + H2O + Hydrogenobyrinate => 2 ADP + 2 L-glutamate + H+ + Hydrogenobyrinate a,c diamide + Diphosphate  (cytosol)
   Genes: 789645.3.2209_27.peg

36. alpha-ribazole 5-phosphate phosphatase (RZ5PP), EC 3.1.3.-
   N1-(5-Phospho-alpha-D-ribosyl)-5,6-dimethylbenzimidazole + H2O => phosphate + N1-(alpha-D-ribosyl)-5,6-dimethylbenzimidazole  (cytosol)
   Genes: SEEN953_RS32570